bin95.mdl (vicru93/Community-scale-metabolic-modelling-in-AD): D-Alanine metabolism
Organism: an organism or community that the file does not name
3 reactions.
The model file names no subsystems; reactions are grouped by the subsystem or pathway that their identifiers have in BiGG, VMH, KEGG or MetaCyc, so a group may be only a fragment of its pathway.

reaction | equation | compartment | EC | gene rule | PMID
rxn05469_c0: pyruvate reversible transport via proton symport | Pyruvate [extracellular space] + H+ [extracellular space] <-> Pyruvate [cytosol] + H+ [cytosol] | several | - | - | -
rxn00849_c0: D-Alanine:2-oxoglutarate aminotransferase | D-Glutamate + Pyruvate -> 2-Oxoglutarate + D-Alanine | cytosol | 2.6.1.21 | - | -
rxn00851_c0: D-AlanineD-Alanine ligase (ADP-forming) | ATP + 2 D-Alanine -> ADP + Phosphate + H+ + Ala-Ala | cytosol | 6.3.2.4 | - | -